EMBL GEMs Ruminococcus flavefaciens ATCC 19208: Exchange and demand reactions
Organism: Ruminococcus flavefaciens ATCC 19208
110 reactions.

Boundary reactions, extracellular space, both ways: D-Glucose; H2O; H+; 3-Oxoadipate; L-alanine-D-glutamate-meso-2,6-diaminoheptanedioate; 4-Aminobenzoate; L-Alanine; Chloride; 5-Methylthio-D-ribose; L-Arabinose; L Arabinitol; Acetaldehyde; Phosphate; Ammonium; Adenine; D-Alanyl-D-alanine; D-Alanine; Glycine; Cys-Gly; Maltose; Amylose (n=300 repeat units, alpha-1,4-glc); N-Acetyl-D-glucosamine(anhydrous)N-Acetylmuramic acid; Fe3+; L-Lysine; Potassium; L-Proline; Butyrate (n-C4:0); Benzoate; Calcium; 1,5-Diaminopentane; Cellulose (n=4 repeating units); Magnesium; Mn2+; Co2+; Zinc; Succinate; CO2; Carbon monoxide; Cytosine; Cu2+; O2; Decanoate (n-C10:0); D-Serine; Celluose (n=500 repeating units, beta-1,4 glc); Ethanolamine; H2; Fe2+; Folate; Fumarate; Galactitol; Reduced glutathione; D-Glucuronate; Beta-1,3/1,4-glucan (Barley, n=1500, Glc beta1->3,4 Glc); Beta-1,3/1,4-glucan (Barley, n=6, Glc beta1->3,4 Glc); Beta-1,3/1,4-glucan (Barley, n=4, Glc beta1->3,4 Glc); D-Glutamate; Glycolate; Glycogen (n=1500 repeat units) (glc alpha 1,4/6 glc); Oxidized glutathione; Hydrogen peroxide; Guanine; Hydrogen sulfide; 3-hydroxycinnamic acid; 4-Hydroxyphenylacetate; Hypoxanthine; Indole 3 acetaldehyde; Alpha L Arabinan; Lactose; Laminaribiose; Laminarin (n=30 repeat units, beta -1,3 glc); Maltoheptaose; Two linked disacharide pentapeptide murein units (uncrosslinked, middle of chain); Two disacharide linked murein units, pentapeptide crosslinked tetrapeptide (A2pm->D-ala) (middle of chain); Two disacharide linked murein units, pentapeptide corsslinked tripeptide (A2pm->A2pm) (middle of chain); Three linked disacharide pentapeptide murein units (uncrosslinked, middle of chain); Three disacharide linked murein units (pentapeptide crosslinked tetrapeptide (A2pm->D-ala) tetrapeptide corsslinked tetrapeptide (A2pm->D-ala)) (middle of chain); Two disacharide linked murein units, tetrapeptide corsslinked tetrapeptide (A2pm->D-ala) (middle of chain); Three disacharide linked murein units (tetrapeptide crosslinked tetrapeptide (A2pm->D-ala) & tetrapeptide corsslinked tetrapeptide (A2pm->D-ala)) (middle of chain); Two linked disacharide pentapeptide and tetrapeptide murein units (uncrosslinked, middle of chain); Two linked disacharide tetrapeptide murein units (uncrosslinked, middle of chain); Two linked disacharide tetrapeptide and tripeptide murein units (uncrosslinked, middle of chain); Two linked disacharide pentapeptide and tripeptide murein units (uncrosslinked, middle of chain); Melibiose; Undecaprenyl-diphospho-N-acetylmuramoyl-(N-acetylglucosamine)-L-ala-D-glu-meso-2,6-diaminopimeloyl-D-ala-D-ala; Undecaprenyl diphosphate; Undecaprenyl diphosphate galactose-rhamnose-mannose-abequose-acetyl; Octanoate (n-C8:0); Phenylacetic acid; Sulfate; Spermidine; Urea; D-Ribose; Sulfite; Sulfur; Thiosulfate; Tetradecenoate (n-C14:1); Trithionate; Undecaprenyl phosphate; Xanthine; Xanthosine; Xylan (12 backbone units, 3 glcur side chain); Xylan (4 backbone units, 1 glcur side chain); Xylan (8 backbone units, 2 glcur side chain); Xylotriose; D-Xylose; Xylobiose; L-Xylulose.

Boundary reactions, cytosol, leaves the system: 4-Hydroxy-benzyl alcohol; 5'-deoxyribose; (2R,4S)-2-methyl-2,3,3,4-tetrahydroxytetrahydrofuran.